Pathway: Cornified envelope formation - Chryseobacterium sp. KCF3-3
KEGG pathway chrk04382
Organism: Chryseobacterium sp. KCF3-3 (Prokaryotes > Bacteria > Bacteroidota > Chryseobacterium)
Projected from a reference pathway through KEGG orthologs, so not all of it need apply to this organism.
Only part of this genome's gene assignments is listed here.
Class: Organismal Systems > Development and regeneration

Genes
* KCF3NO3_36350: glucosylceramidase [K01201; EC 3.2.1.45]
